Pathway: Phosphotransferase system (PTS) - Enterococcus faecium Aus0004
KEGG pathway efc02060
Organism: Enterococcus faecium Aus0004 (Prokaryotes > Bacteria > Bacilli > Enterococcus)
The steps and any description are KEGG's general ones. This genome's genes are matched to them by orthology.
Class: Environmental Information Processing > Membrane transport

The phosphoenolpyruvate (PEP)-dependent phosphotransferase system (PTS) is a major mechanism used by bacteria for uptake of carbohydrates, particularly hexoses, hexitols, and disaccharides, where the source of energy is from PEP. The PTS consists of two general components, enzyme I (EI) and histidine phosphocarrier protein (HPr), and of membrane-bound sugar specific permeases (enzymes II). Each enzyme II (EII) complex consists of one or two hydrophobic integral membrane domains (domains C and D) and two hydrophilic domains (domains A and B). EII complexes may exist as distinct proteins or as a single multidomain protein. The PTS catalyzes the uptake of carbohydrates and their conversion into their respective phosphoesters during transport. There are four successive phosphoryl transfers in the PTS. Initial autophosphorylation of EI, using PEP as a substrate, is followed by transfer of the phosphoryl group from EI to HPr. EIIA catalyzes the self-phosphoryl transfer from HPr after which the phosphoryl group is transferred to histidine or cysteine residues of EIIB. The sugar is transported through the membrane-bound EIIC and is phosphorylated by the appropriate sugar-specific EIIB.

Interactions and regulation (reference wiring, genes placed by orthology):
* Key: -> activation, -| inhibition, => induced expression, =| repressed expression, --- binding, -+- dissociation, ..> indirect effect, -/- lost interaction, ... state change.
* ptsI -> ptsH (phosphorylation)
* ptsH -> EFAU004_01279 [crr]/EFAU004_01836 [crr]; EFAU004_01281 [nagE]/EFAU004_02677 [nagE]; EFAU004_00634 [scrA]/EFAU004_01837 [scrA]; EFAU004_02008 [bglF] group (EFAU004_02008 [bglF], EFAU004_00440 [bglF], EFAU004_00573 [bglF], EFAU004_00601 [bglF], EFAU004_00370 [bglF]); the complex of EFAU004_00179 [treB] + EFAU004_01279 [crr]/EFAU004_01836 [crr]; the complex of EFAU004_00041 [lacE] + EFAU004_00040 [lacF]; the complex of EFAU004_00787 [celB] group (EFAU004_00787 [celB], EFAU004_02420 [celB], EFAU004_02570 [celB], EFAU004_01251 [celB], EFAU004_01278 [celB], EFAU004_00324 [celB], EFAU004_00328 [celB]) + EFAU004_00785 [celA] group (EFAU004_00785 [celA], EFAU004_02574 [celA], EFAU004_02044 [celA], EFAU004_00326 [celA]) + EFAU004_00786 [celC]/EFAU004_02572 [celC]/EFAU004_00327 [celC]; mtlF group (mtlF, EFAU004_02320 [cmtB], EFAU004_02317 [mtlA], EFAU004_02322 [mtlA]); the complex of EFAU004_01943 [manZ]/EFAU004_01832 [manZ]/EFAU004_00746 [manZ] + EFAU004_01944 [manY]/EFAU004_01833 [manY]/EFAU004_00745 [manY] + EFAU004_01830 [manXa] group (EFAU004_01830 [manXa], EFAU004_01495 [manXa], EFAU004_01942 [manXa], EFAU004_02706 [manXa], EFAU004_00677 [manXa], EFAU004_00743 [manX], EFAU004_00744 [manX], EFAU004_01498 [manX]); the complex of EFAU004_01519 [srlE] + EFAU004_01517 [srlB]/EFAU004_02332 [srlB] + EFAU004_01520 [srlA]; the complex of EFAU004_01258 [gatB] + EFAU004_01257 [gatC]; the complex of EFAU004_00939 [ulaA]/EFAU004_00356 [ulaA]/EFAU004_01271 [ulaA] + EFAU004_01272 [ulaC] + EFAU004_00938 [ulaB]/EFAU004_00355 [ulaB]/EFAU004_01270 [ulaB]; the complex of EFAU004_01499 [dgaD] + EFAU004_01500 [dgaC]; the complex of EFAU004_02256 [gfrD]/EFAU004_02703 [gfrD]/EFAU004_00680 [gfrD] + EFAU004_02257 [gfrC]/EFAU004_02704 [gfrC]/EFAU004_00679 [gfrC] + EFAU004_02258 [gfrB]/EFAU004_02705 [gfrB]/EFAU004_00678 [gfrB] + EFAU004_02259 [gfrA] (phosphorylation)
* EFAU004_01279 [crr]/EFAU004_01836 [crr] is linked to D-Glucose 6-phosphate (relation type not given)
* The complex of EFAU004_01943 [manZ]/EFAU004_01832 [manZ]/EFAU004_00746 [manZ] + EFAU004_01944 [manY]/EFAU004_01833 [manY]/EFAU004_00745 [manY] + EFAU004_01830 [manXa] group is linked to D-Mannose 6-phosphate (relation type not given)
* EFAU004_01281 [nagE]/EFAU004_02677 [nagE] is linked to N-Acetyl-D-glucosamine 6-phosphate (relation type not given)
* EFAU004_01279 [crr]/EFAU004_01836 [crr] is linked to Maltose 6'-phosphate/D-Glucose 6-phosphate (relation type not given)
* The complex of EFAU004_02256 [gfrD]/EFAU004_02703 [gfrD]/EFAU004_00680 [gfrD] + EFAU004_02257 [gfrC]/EFAU004_02704 [gfrC]/EFAU004_00679 [gfrC] + EFAU004_02258 [gfrB]/EFAU004_02705 [gfrB]/EFAU004_00678 [gfrB] + EFAU004_02259 [gfrA] is linked to Fructoselysine 6-phosphate/Glucoselysine-6-phosphate (relation type not given)
* EFAU004_02008 [bglF] group is linked to Arbutin 6-phosphate/Salicin 6-phosphate (relation type not given)
* EFAU004_00634 [scrA]/EFAU004_01837 [scrA] is linked to Sucrose 6-phosphate (relation type not given)
* EFAU004_01279 [crr]/EFAU004_01836 [crr] is linked to Arbutin 6-phosphate/Salicin 6-phosphate/6-Phospho-beta-D-glucosyl-(1,4)-D-glucose (relation type not given)
* EFAU004_01279 [crr]/EFAU004_01836 [crr] is linked to N-Acetylmuramic acid 6-phosphate (relation type not given)
* The complex of EFAU004_00179 [treB] + EFAU004_01279 [crr]/EFAU004_01836 [crr] is linked to alpha,alpha'-Trehalose 6-phosphate (relation type not given)
* The complex of EFAU004_01499 [dgaD] + EFAU004_01500 [dgaC] is linked to D-Glucosaminate-6-phosphate (relation type not given)
* The complex of EFAU004_01258 [gatB] + EFAU004_01257 [gatC] is linked to Galactitol 1-phosphate (relation type not given)
* The complex of EFAU004_01519 [srlE] + EFAU004_01517 [srlB]/EFAU004_02332 [srlB] + EFAU004_01520 [srlA] is linked to Sorbitol 6-phosphate (relation type not given)
* mtlF group is linked to D-Mannitol 1-phosphate (relation type not given)
* The complex of EFAU004_00041 [lacE] + EFAU004_00040 [lacF] is linked to Lactose 6'-phosphate (relation type not given)
* The complex of EFAU004_00939 [ulaA]/EFAU004_00356 [ulaA]/EFAU004_01271 [ulaA] + EFAU004_01272 [ulaC] + EFAU004_00938 [ulaB]/EFAU004_00355 [ulaB]/EFAU004_01270 [ulaB] is linked to L-Ascorbate 6-phosphate (relation type not given)
* The complex of EFAU004_00787 [celB] group + EFAU004_00785 [celA] group + EFAU004_00786 [celC]/EFAU004_02572 [celC]/EFAU004_00327 [celC] is linked to N,N'-Diacetylchitobiose 6'-phosphate/6-Phospho-beta-D-glucosyl-(1,4)-D-glucose (relation type not given)
* ptsH -> EFAU004_01952 [fruA] group (EFAU004_01952 [fruA], EFAU004_01658 [fruA], EFAU004_00700 [fruA], EFAU004_00699 [fruB], EFAU004_01951 [fruB]) (phosphorylation)
* D-Glucose is linked to EFAU004_01279 [crr]/EFAU004_01836 [crr] (relation type not given)
* D-Mannose is linked to the complex of EFAU004_01943 [manZ]/EFAU004_01832 [manZ]/EFAU004_00746 [manZ] + EFAU004_01944 [manY]/EFAU004_01833 [manY]/EFAU004_00745 [manY] + EFAU004_01830 [manXa] group (relation type not given)
* pfkB is linked to beta-D-Fructose 1,6-bisphosphate (relation type not given)
* N-Acetyl-D-glucosamine is linked to EFAU004_01281 [nagE]/EFAU004_02677 [nagE] (relation type not given)
* Maltose/D-Glucose is linked to EFAU004_01279 [crr]/EFAU004_01836 [crr] (relation type not given)
* Fructoselysine/Glucoselysine is linked to the complex of EFAU004_02256 [gfrD]/EFAU004_02703 [gfrD]/EFAU004_00680 [gfrD] + EFAU004_02257 [gfrC]/EFAU004_02704 [gfrC]/EFAU004_00679 [gfrC] + EFAU004_02258 [gfrB]/EFAU004_02705 [gfrB]/EFAU004_00678 [gfrB] + EFAU004_02259 [gfrA] (relation type not given)
* Sucrose is linked to EFAU004_00634 [scrA]/EFAU004_01837 [scrA] (relation type not given)
* Arbutin/Salicin is linked to EFAU004_02008 [bglF] group (relation type not given)
* Arbutin/Salicin/Cellobiose is linked to EFAU004_01279 [crr]/EFAU004_01836 [crr] (relation type not given)
* alpha,alpha-Trehalose is linked to the complex of EFAU004_00179 [treB] + EFAU004_01279 [crr]/EFAU004_01836 [crr] (relation type not given)
* N-Acetylmuramate is linked to EFAU004_01279 [crr]/EFAU004_01836 [crr] (relation type not given)
* D-Sorbitol is linked to the complex of EFAU004_01519 [srlE] + EFAU004_01517 [srlB]/EFAU004_02332 [srlB] + EFAU004_01520 [srlA] (relation type not given)
* Galactitol is linked to the complex of EFAU004_01258 [gatB] + EFAU004_01257 [gatC] (relation type not given)
* 2-Amino-2-deoxy-D-gluconate is linked to the complex of EFAU004_01499 [dgaD] + EFAU004_01500 [dgaC] (relation type not given)
* Lactose is linked to the complex of EFAU004_00041 [lacE] + EFAU004_00040 [lacF] (relation type not given)
* Mannitol is linked to mtlF group (relation type not given)
* Ascorbate is linked to the complex of EFAU004_00939 [ulaA]/EFAU004_00356 [ulaA]/EFAU004_01271 [ulaA] + EFAU004_01272 [ulaC] + EFAU004_00938 [ulaB]/EFAU004_00355 [ulaB]/EFAU004_01270 [ulaB] (relation type not given)
* Cellobiose/Chitobiose is linked to the complex of EFAU004_00787 [celB] group + EFAU004_00785 [celA] group + EFAU004_00786 [celC]/EFAU004_02572 [celC]/EFAU004_00327 [celC] (relation type not given)

Genes:
* ptsI (EFAU004_01331): Phosphoenolpyruvate-protein phosphotransferase [K08483; EC 2.7.3.9]
* ptsH (EFAU004_01332): Phosphocarrier protein HPr [K02784]
* EFAU004_01279: PTS system, IICBA component [K02777; EC 2.7.1.-]
* EFAU004_01836: PTS system, beta-glucoside-specific IIA component [K02777; EC 2.7.1.-]
* EFAU004_01281: PTS system, N-acetylglucosamine-specific IIABC component [K02804; EC 2.7.1.193]
* EFAU004_02677: PTS system, N-acetylglucosamine-specific IICBA component [K02804; EC 2.7.1.193]
* EFAU004_00409: PTS system, glucose-specific IIABC component [K20108; EC 2.7.1.208]
* EFAU004_00634: PTS system, sugar-specific IIBC component [K02810; EC 2.7.1.211]
* EFAU004_01837: PTS system, beta-glucoside-specific IIBC component [K02810; EC 2.7.1.211]
* EFAU004_02008: PTS system, beta-glucoside-specific IIABC component [K02757; EC 2.7.1.-]
* EFAU004_00440: PTS system, beta-glucoside specific IIABC component [K02757; EC 2.7.1.-]
* EFAU004_00573: PTS system, beta-glucoside-specific IIABC component [K02757; EC 2.7.1.-]
* EFAU004_00601: PTS system, beta-glucoside-specific IIABC component [K02757; EC 2.7.1.-]
* EFAU004_00370: PTS system, beta-glucoside-specific IIABC component [K02757; EC 2.7.1.-]
* EFAU004_00179: PTS system, trehalose/maltose-specific, IIBCA component [K02819; EC 2.7.1.201]
* mtlF (EFAU004_02316): PTS system, mannitol-specific IIA component [K02798; EC 2.7.1.197]
* EFAU004_02320: PTS system, mannitol-specific IIA component [K02798; EC 2.7.1.197]
* EFAU004_02317: PTS system, mannitol-specific IICBA component [K02800; EC 2.7.1.197]
* EFAU004_02322: PTS system, mannitol-specific IICB component [K02800; EC 2.7.1.197]
* EFAU004_00040: PTS system, lactose/cellobiose-specific IIA component [K02786; EC 2.7.1.207]
* EFAU004_00041: PTS system, lactose/cellobiose-specific IICB component [K02788; EC 2.7.1.207]
* EFAU004_00786: PTS system, lactose/cellobiose-specific IIA component [K02759; EC 2.7.1.196, 2.7.1.205]
* EFAU004_02572: PTS system, cellobiose-specific IIA componenent [K02759; EC 2.7.1.196, 2.7.1.205]
* EFAU004_00327: PTS system, lactose/cellobiose-specific IIA component [K02759; EC 2.7.1.196, 2.7.1.205]
* EFAU004_00785: PTS system, lactose/cellobiose-specific IIB component [K02760; EC 2.7.1.196, 2.7.1.205]
* EFAU004_02574: PTS system, cellobiose-specific IIB component [K02760; EC 2.7.1.196, 2.7.1.205]
* EFAU004_02044: PTS system, cellobiose-specific IIB component [K02760; EC 2.7.1.196, 2.7.1.205]
* EFAU004_00326: PTS system, lactose/cellobiose-specific IIB component [K02760; EC 2.7.1.196, 2.7.1.205]
* EFAU004_00787: PTS system, lactose/cellobiose-specific IIC component [K02761]
* EFAU004_02420: PTS system, lactose/cellobiose IIC component [K02761]
* EFAU004_02570: PTS system, cellobiose-specific IIC component [K02761]
* EFAU004_01251: PTS system, lactose/cellobiose-specific IIC component [K02761]
* EFAU004_01278: PTS system, IIC component [K02761]
* EFAU004_00324: PTS system, lactose/cellobiose-specific IIC component [K02761]
* EFAU004_00328: PTS system, lactose/cellobiose-specific IIC component [K02761]
* EFAU004_01830: PTS system, mannose-specific IIA component [K02793; EC 2.7.1.191]
* EFAU004_01495: PTS system, mannose/fructose/sorbose-specific IIA component [K02793; EC 2.7.1.191]
* EFAU004_01942: PTS system, mannose/fructose/sorbose-specific IIA component [K02793; EC 2.7.1.191]
* EFAU004_02706: PTS system, mannose/fructose/sorbose-specific IIA component [K02793; EC 2.7.1.191]
* EFAU004_00677: PTS system, mannose/fructose/sorbose-specific IIA component [K02793; EC 2.7.1.191]
* EFAU004_00743: PTS system, mannose/fructose/sorbose-specific IIB component [K02794; EC 2.7.1.191]
* EFAU004_00744: PTS system, mannose/fructose/sorbose-specific IIAB component [K02794; EC 2.7.1.191]
* EFAU004_01498: PTS system, mannose/fructose/sorbose-specific IIB component [K02794; EC 2.7.1.191]
* EFAU004_01944: PTS system, mannose/fructose/sorbose-specific IIC component [K02795]
* EFAU004_01833: PTS system, mannose-specific IIC component [K02795]
* EFAU004_00745: PTS system, mannose/fructose/sorbose-specific IIC component [K02795]
* EFAU004_01943: PTS system, mannose/fructose/sorbose-specific IID component [K02796]
* EFAU004_01832: PTS system, mannose-specific IID component [K02796]
* EFAU004_00746: PTS system, mannose/fructose/sorbose-specific IID component [K02796]
* EFAU004_02259: PTS system, mannose/fructose/sorbose-specific IIA component [K19506; EC 2.7.1.-]
* EFAU004_02258: PTS system, mannose/fructose/sorbose-specific IIB component [K19507; EC 2.7.1.-]
* EFAU004_02705: PTS system, mannose/fructose/sorbose-specific IIB component [K19507; EC 2.7.1.-]
* EFAU004_00678: PTS system, mannose/fructose/sorbose-specific IIB component [K19507; EC 2.7.1.-]
* EFAU004_02257: PTS system, mannose/fructose/sorbose-specific IIC component [K19508]
* EFAU004_02704: PTS system, mannose/fructose/sorbose-specific IIC component [K19508]
* EFAU004_00679: PTS system, mannose/fructose/sorbose-specific IIC component [K19508]
* EFAU004_02256: PTS system, mannose/fructose/sorbose-specific IID component [K19509]
* EFAU004_02703: PTS system, mannose/fructose/sorbose-specific IID component [K19509]
* EFAU004_00680: PTS system, mannose/fructose/sorbose-specific IID component [K19509]
* EFAU004_01500: PTS system, mannose/fructose/sorbose-specific IIC component [K17466]
* EFAU004_01499: PTS system, mannose/fructose/sorbose-specific IID component [K17467]
* EFAU004_01517: PTS system, glucitol/sorbitol-specific IIA component [K02781; EC 2.7.1.198]
* EFAU004_02332: PTS system, glucitol/sorbitol-specific IIA component [K02781; EC 2.7.1.198]
* EFAU004_01519: PTS system, glucitol/sorbitol-specific, IIBC component [K02782; EC 2.7.1.198]
* EFAU004_01520: PTS system, glucitol/sorbitol-specific IIC component [K02783]
* EFAU004_01258: PTS system, galactitol-specific IIB component [K02774; EC 2.7.1.200]
* EFAU004_01257: PTS system, galactitol-specific IIC component [K02775]
* EFAU004_01272: PTS system, ascorbate-specific IIA component [K02821; EC 2.7.1.194]
* EFAU004_00938: PTS system, ascorbate-specific IIB component [K02822; EC 2.7.1.194]
* EFAU004_00355: PTS system, ascorbate-specific IIB component [K02822; EC 2.7.1.194]
* EFAU004_01270: PTS system, ascorbate-specific IIB component [K02822; EC 2.7.1.194]
* EFAU004_00939: PTS system, ascorbate-specific IIC component [K03475]
* EFAU004_00356: PTS system, ascorbate-specific IIC component [K03475]
* EFAU004_01271: PTS system, ascorbate-specific IIC component [K03475]
* EFAU004_01952: PTS system, fructose-specific IIBC component [K02770; EC 2.7.1.202]
* EFAU004_01658: PTS system, fructose-specific IIABC component [K02770; EC 2.7.1.202]
* EFAU004_00700: PTS system, fructose-specific IIBC component [K02770; EC 2.7.1.202]
* EFAU004_00699: PTS system, fructose-specific IIA component [K02768; EC 2.7.1.202]
* EFAU004_01951: PTS system, fructose-specific IIA component [K02768; EC 2.7.1.202]
* pfkB (EFAU004_01659): hexose kinase, 1-phosphofructokinase family protein [K00882; EC 2.7.1.56]
